# Amino sugar and nucleotide sugar metabolism - Hydrogenophaga sp. ANAO-22
KEGG pathway hyda00520
Organism: Hydrogenophaga sp. ANAO-22 (Prokaryotes > Bacteria > Betaproteobacteria > Hydrogenophaga)
Genes are placed on KEGG's reference pathway by orthology. The organism may not use every step.
Class: Metabolism > Glycan biosynthesis and metabolism

UDP-MurNAc biosynthesis, Fru-6P => UDP-MurNAc (module M00995, complete in this genome):
1) D-Fructose 6-phosphate => D-Glucosamine 6-phosphate. L-Glutamine + D-Fructose 6-phosphate <=> L-Glutamate + D-Glucosamine 6-phosphate (R00768, EC 2.6.1.16). Catalysed by glutamine---fructose-6-phosphate transaminase (isomerizing): glmS (ABSY19_10300).
2) D-Glucosamine 6-phosphate <=> alpha-D-Glucosamine 1-phosphate. alpha-D-Glucosamine 1-phosphate <=> D-Glucosamine 6-phosphate (R02060, EC 5.4.2.10). Catalysed by phosphoglucosamine mutase: glmM (ABSY19_26780).
3) alpha-D-Glucosamine 1-phosphate => N-Acetyl-alpha-D-glucosamine 1-phosphate. Acetyl-CoA + alpha-D-Glucosamine 1-phosphate <=> CoA + N-Acetyl-alpha-D-glucosamine 1-phosphate (R05332, EC 2.3.1.157). Catalysed by bifunctional UDP-N-acetylglucosamine pyrophosphorylase / glucosamine-1-phosphate N-acetyltransferase: glmU (ABSY19_10315).
4) N-Acetyl-alpha-D-glucosamine 1-phosphate => UDP-N-acetyl-alpha-D-glucosamine. UTP + N-Acetyl-alpha-D-glucosamine 1-phosphate <=> Diphosphate + UDP-N-acetyl-alpha-D-glucosamine (R00416, EC 2.7.7.23). Catalysed by bifunctional UDP-N-acetylglucosamine pyrophosphorylase / glucosamine-1-phosphate N-acetyltransferase: glmU.
5) UDP-N-acetyl-alpha-D-glucosamine => UDP-N-acetyl-3-(1-carboxyvinyl)-D-glucosamine. Phosphoenolpyruvate + UDP-N-acetyl-alpha-D-glucosamine <=> UDP-N-acetyl-3-(1-carboxyvinyl)-D-glucosamine + Orthophosphate (R00660, EC 2.5.1.7). Catalysed by UDP-N-acetylglucosamine 1-carboxyvinyltransferase: murA (ABSY19_08715).
6) UDP-N-acetyl-3-(1-carboxyvinyl)-D-glucosamine => UDP-N-acetylmuramate. UDP-N-acetylmuramate + NAD+ <=> UDP-N-acetyl-3-(1-carboxyvinyl)-D-glucosamine + NADH + H+ (R03191, EC 1.3.1.98). Catalysed by UDP-N-acetylmuramate dehydrogenase: murB (ABSY19_06370). Alternatively: UDP-N-acetylmuramate + NADP+ <=> UDP-N-acetyl-3-(1-carboxyvinyl)-D-glucosamine + NADPH + H+ (R03192, EC 1.3.1.98). Catalysed by UDP-N-acetylmuramate dehydrogenase: murB.

GDP-Man biosynthesis, Fru-6P => GDP-Man (module M01000, complete in this genome):
1) D-Fructose 6-phosphate <=> D-Mannose 6-phosphate. D-Mannose 6-phosphate <=> D-Fructose 6-phosphate (R00772, EC 5.3.1.8). Catalysed by mannose-1-phosphate guanylyltransferase / mannose-6-phosphate isomerase: ABSY19_07515, ABSY19_22010.
2) D-Mannose 6-phosphate <=> D-Mannose 1-phosphate (R01818, EC 5.4.2.8). Catalysed by phosphomannomutase: ABSY19_05435.
3) D-Mannose 1-phosphate <=> GDP-mannose. GTP + D-Mannose 1-phosphate <=> Diphosphate + GDP-mannose (R00885, EC 2.7.7.13). Catalysed by mannose-1-phosphate guanylyltransferase / mannose-6-phosphate isomerase: ABSY19_07515, ABSY19_22010.

UDP-GlcA/GalA biosynthesis, UDP-Glc => UDP-GlcA => UDP-GalA (module M00999, complete in this genome):
1) UDP-glucose => UDP-glucuronate. UDP-glucose + H2O + 2 NAD+ <=> UDP-glucuronate + 2 NADH + 2 H+ (R00286, EC 1.1.1.22). Catalysed by UDPglucose 6-dehydrogenase: ABSY19_00760.
2) UDP-glucuronate <=> UDP-D-galacturonate (R01385, EC 5.1.3.6). Catalysed by UDP-glucuronate 4-epimerase: ABSY19_07230.

UDP-MurNAc biosynthesis, anhMurNAc => UDP-MurNAc (module M00996, partly present):
1) 1,6-Anhydro-N-acetyl-beta-muramate => N-Acetylmuramic acid 6-phosphate. Reaction R12755. No gene is listed for this step.
2) N-Acetylmuramic acid 6-phosphate => N-Acetylmuramate. N-Acetylmuramic acid 6-phosphate + H2O <=> N-Acetylmuramate + Orthophosphate (R11785, EC 3.1.3.105). Catalysed by N-acetyl-D-muramate 6-phosphate phosphatase: ABSY19_03485.
3) N-Acetylmuramate => N-Acetylmuramic acid alpha-1-phosphate. N-Acetylmuramate + ATP <=> N-Acetylmuramic acid alpha-1-phosphate + ADP (R11024, EC 2.7.1.221). Catalysed by N-acetylmuramate 1-kinase: ABSY19_15065.
4) N-Acetylmuramic acid alpha-1-phosphate => UDP-N-acetylmuramate. N-Acetylmuramic acid alpha-1-phosphate + UTP <=> UDP-N-acetylmuramate + Diphosphate (R11025, EC 2.7.7.99). Catalysed by N-acetyl-alpha-D-muramate 1-phosphate uridylyltransferase: ABSY19_15185.

UDP-Glc biosynthesis, Glc => UDP-Glc (module M00549, partly present):
1) alpha-D-Glucose => alpha-D-Glucose 6-phosphate. ATP + alpha-D-Glucose <=> ADP + alpha-D-Glucose 6-phosphate (R01786, EC 2.7.1.2). Catalysed by glucokinase: glk (ABSY19_10475).
2) alpha-D-Glucose 6-phosphate <=> D-Glucose 1-phosphate. Reaction R00959. No gene is listed for this step.
3) D-Glucose 1-phosphate <=> UDP-glucose. UTP + D-Glucose 1-phosphate <=> Diphosphate + UDP-glucose (R00289, EC 2.7.7.9). Catalysed by UTP--glucose-1-phosphate uridylyltransferase: galU (ABSY19_22015).

Further reactions:
UDP-glucose <=> UDP-alpha-D-galactose (R00291, EC 5.1.3.2). Catalysed by UDP-glucose 4-epimerase: ABSY19_18920, galE (ABSY19_22005).
N-Acetyl-D-glucosamine => N-Acetyl-alpha-D-glucosamine 1-phosphate. N-Acetyl-D-glucosamine + ATP <=> N-Acetyl-alpha-D-glucosamine 1-phosphate + ADP (R08968, EC 2.7.1.162, 2.7.1.-). Catalysed by N-acetylmuramate 1-kinase: ABSY19_15065.
Chitobiose => N-Acetyl-D-glucosamine. Chitobiose + H2O <=> 2 N-Acetyl-D-glucosamine (R00022, EC 3.2.1.52). Catalysed by beta-N-acetylhexosaminidase: nagZ (ABSY19_22135).
alpha-D-Glucose 6-phosphate <=> beta-D-Fructose 6-phosphate (R02740, EC 5.3.1.9). Catalysed by glucose-6-phosphate isomerase: pgi (ABSY19_04305).
alpha-D-Glucose 6-phosphate <=> D-Fructose 6-phosphate (R13199, EC 5.3.1.9). Catalysed by glucose-6-phosphate isomerase: pgi.
D-Glucose 1-phosphate => dTDP-glucose. dTTP + D-Glucose 1-phosphate <=> Diphosphate + dTDP-glucose (R02328, EC 2.7.7.24). Catalysed by glucose-1-phosphate thymidylyltransferase: rfbA (ABSY19_12830).
D-Mannose => D-Mannose 6-phosphate. Protein N(pi)-phospho-L-histidine + D-Mannose <=> Protein histidine + D-Mannose 6-phosphate (R02630, EC 2.7.1.191). Catalysed by mannose PTS system EIIA component: ABSY19_12490.

Modules complete in this genome:
UDP-GlcNAc biosynthesis, prokaryotes, Fru-6P => UDP-GlcNAc (M00909)
UDP-MurNAc biosynthesis, Fru-6P => UDP-MurNAc (M00995)
UDP-GlcA/GalA biosynthesis, UDP-Glc => UDP-GlcA => UDP-GalA (M00999)
GDP-Man biosynthesis, Fru-6P => GDP-Man (M01000)
